BiGGr 562_50519: Reactions with no subsystem (part 4 of 4)
Organism: Escherichia coli (genome 562.50519)
593 reactions and 288 genes.

- 1-octadec-11-enoyl-sn-glycerol 3-phosphate + H2O → sn-glycerol 3-phosphate(2-) + hydron + oleate in the periplasm. Lysophospholipase L1 (2-acylglycerophosphotidate, n-C18:1) (periplasm), encoded by KHEOGINC_04947.
- H2O + 1,2-dioctadec-11-enoyl-sn-glycerol 3-phosphate → 1,2-di-[(11Z)-octadecenoyl]glycerol + phosphate in the periplasm. Phosphatidate phosphatase (periplasmic, n-C18:1), encoded by KHEOGINC_03922.
- H2O + Phosphatidylglycerol (dioctadec-11-enoyl, n-C18:1) → 2-Acyl-sn-glycero-3-phosphoglycerol (n-C18:1) + hydron + oleate in the periplasm. Phospholipase A1 (phosphatidylglycerol, n-C18:1) (periplasm), encoded by KHEOGINC_01111.
- H2O + Phosphatidylglycerol (dioctadec-11-enoyl, n-C18:1) → 1-Acyl-sn-glycero-3-phosphoglycerol (n-C18:1) + hydron + oleate in the periplasm. Phospholipase A2 (phosphatidylglycerol, n-C18:1) (periplasm), encoded by KHEOGINC_01111.
- 1-Acyl-sn-glycero-3-phosphoglycerol (n-C18:1) + H2O → sn-glycero-3-phosphoglycerol(1-) + hydron + oleate in the periplasm. Lysophospholipase L1 (2-acylglycerophosphoglycerol, n-C18:1) (periplasm), encoded by KHEOGINC_04947.
- 2 Phosphatidylglycerol (didodecanoyl, n-C12:0) ⇌ Cardiolipin (tetradodecanoyl, n-C12:0) + glycerol in the periplasm. Cardiolipin synthase (periplasmic, n-C12:0), encoded by KHEOGINC_04674 or KHEOGINC_04027.
- Cardiolipin (tetradodecanoyl, n-C12:0) + H2O → hydron + 1,2-didodecanoyl-sn-glycerol 3-phosphate + Phosphatidylglycerol (didodecanoyl, n-C12:0) in the periplasm. Cardiolipin hydrolase (periplasm, n-C12:0), no gene assigned.
- H2O + 1,2-didodecanoyl-sn-glycerol 3-phosphate → 1,2-dilauroyl-sn-glycerol + phosphate in the periplasm. Phosphatidate phosphatase (periplasmic, n-C12:0), encoded by KHEOGINC_03922.
- H2O + 1,2-didodecanoyl-sn-glycerol 3-phosphate → 1-lauroyl-sn-glycerol 3-phosphate(2-) + dodecanoate + hydron in the periplasm. Phospholipase A2 (phosphatidate, n-C12:0) (periplasm), encoded by KHEOGINC_01111.
- H2O + 1,2-didodecanoyl-sn-glycerol 3-phosphate → 2-dodecanoyl-sn-glycerol 3-phosphate + dodecanoate in the periplasm. Phospholipase A1 (phosphatidate, n-C12:0) (periplasm), encoded by KHEOGINC_01111.
- H2O + Phosphatidylglycerol (didodecanoyl, n-C12:0) → 2-Acyl-sn-glycero-3-phosphoglycerol (n-C12:0) + dodecanoate + hydron in the periplasm. Phospholipase A1 (phosphatidylglycerol, n-C12:0) (periplasm), encoded by KHEOGINC_01111.
- H2O + Phosphatidylglycerol (didodecanoyl, n-C12:0) → 1-Acyl-sn-glycero-3-phosphoglycerol (n-C12:0) + dodecanoate + hydron in the periplasm. Phospholipase A2 (phosphatidylglycerol, n-C12:0) (periplasm), encoded by KHEOGINC_01111.
- 1-Acyl-sn-glycero-3-phosphoglycerol (n-C12:0) + H2O → dodecanoate + sn-glycero-3-phosphoglycerol(1-) + hydron in the periplasm. Lysophospholipase L1 (2-acylglycerophosphoglycerol, n-C12:0) (periplasm), encoded by KHEOGINC_04947.
- 2 Phosphatidylglycerol (dihexadecanoyl, n-C16:0) ⇌ Cardiolipin (tetrahexadecanoyl, n-C16:0) + glycerol in the periplasm. Cardiolipin synthase (periplasmic, n-C16:0), encoded by KHEOGINC_04674 or KHEOGINC_04027.
- Cardiolipin (tetrahexadecanoyl, n-C16:0) + H2O → hydron + 1,2-dihexadecanoyl-sn-glycerol-3-phosphate(2-) + Phosphatidylglycerol (dihexadecanoyl, n-C16:0) in the periplasm. Cardiolipin hydrolase (periplasm, n-C16:0), no gene assigned.
- Applipoprotein + Phosphatidylglycerol (dihexadecanoyl, n-C16:0) → 2-Acyl-sn-glycero-3-phosphoglycerol (n-C16:0) + Lipoprotein in the periplasm. Apolipoprotein N-acyltransferase (phosphatidylglycerol, periplasm), encoded by KHEOGINC_03625 and KHEOGINC_04809.
- H2O + Phosphatidylglycerol (dihexadecanoyl, n-C16:0) → 1-hexadecanoyl-sn-glycero-3-phospho-(1'-sn-glycerol)(1-) + hydron + hexadecanoate in the periplasm. Phospholipase A2 (phosphatidylglycerol, n-C16:0) (periplasm), encoded by KHEOGINC_01111.
- H2O + Phosphatidylglycerol (dihexadecanoyl, n-C16:0) → 2-Acyl-sn-glycero-3-phosphoglycerol (n-C16:0) + hydron + hexadecanoate in the periplasm. Phospholipase A1 (phosphatidylglycerol, n-C16:0) (periplasm), encoded by KHEOGINC_01111.
- H2O + 1,2-dihexadecanoyl-sn-glycerol-3-phosphate(2-) → 2-hexadecanoyl-sn-glycerol 3-phosphate + hexadecanoate in the periplasm. Phospholipase A1 (phosphatidate, n-C16:0) (periplasm), encoded by KHEOGINC_01111.
- 2 Phosphatidylglycerol (dihexadec-9-enoyl, n-C16:1) ⇌ Cardiolipin (tetrahexadec-9-enoyl, n-C16:1) + glycerol in the periplasm. Cardiolipin synthase (periplasmic, n-C16:1), encoded by KHEOGINC_04027 or KHEOGINC_04674.
- Cardiolipin (tetrahexadec-9-enoyl, n-C16:1) + H2O → hydron + 1,2-dihexadec-9-enoyl-sn-glycerol 3-phosphate + Phosphatidylglycerol (dihexadec-9-enoyl, n-C16:1) in the periplasm. Cardiolipin hydrolase (periplasm, n-C16:1), no gene assigned.
- H2O + 1,2-dihexadec-9-enoyl-sn-glycerol 3-phosphate → 1,2-di-palmitoleoyl-2-sn-glycerol + phosphate in the periplasm. Phosphatidate phosphatase (periplasmic, n-C16:1), encoded by KHEOGINC_03922.
- H2O + 1,2-dihexadec-9-enoyl-sn-glycerol 3-phosphate → 1-hexadec-9-enoyl-sn-glycerol 3-phosphate + hydron + palmitoleate in the periplasm. Phospholipase A2 (phosphatidate, n-C16:1) (periplasm), encoded by KHEOGINC_01111.
- 1-hexadec-9-enoyl-sn-glycerol 3-phosphate + H2O → sn-glycerol 3-phosphate(2-) + hydron + palmitoleate in the periplasm. Lysophospholipase L1 (2-acylglycerophosphotidate, n-C16:1) (periplasm), encoded by KHEOGINC_04947.
- H2O + 1,2-dihexadec-9-enoyl-sn-glycerol 3-phosphate → 2-hexadec-9-enoyl-sn-glycerol 3-phosphate + palmitoleate in the periplasm. Phospholipase A1 (phosphatidate, n-C16:1) (periplasm), encoded by KHEOGINC_01111.
- H2O + Phosphatidylglycerol (dihexadec-9-enoyl, n-C16:1) → 2-Acyl-sn-glycero-3-phosphoglycerol (n-C16:1) + hydron + palmitoleate in the periplasm. Phospholipase A1 (phosphatidylglycerol, n-C16:1) (periplasm), encoded by KHEOGINC_01111.
- H2O + Phosphatidylglycerol (dihexadec-9-enoyl, n-C16:1) → 1-Acyl-sn-glycero-3-phosphoglycerol (n-C16:1) + hydron + palmitoleate in the periplasm. Phospholipase A2 (phosphatidylglycerol, n-C16:1) (periplasm), encoded by KHEOGINC_01111.
- 1-Acyl-sn-glycero-3-phosphoglycerol (n-C16:1) + H2O → sn-glycero-3-phosphoglycerol(1-) + hydron + palmitoleate in the periplasm. Lysophospholipase L1 (2-acylglycerophosphoglycerol, n-C16:1) (periplasm), encoded by KHEOGINC_04947.
- 2 Phosphatidylglycerol (ditetradec-7-enoyl, n-C14:1) ⇌ Cardiolipin (tetratetradec-7-enoyl, n-C14:1) + glycerol in the periplasm. Cardiolipin synthase (periplasmic, n-C14:1), encoded by KHEOGINC_04027 or KHEOGINC_04674.
- Cardiolipin (tetratetradec-7-enoyl, n-C14:1) + H2O → hydron + 1,2-ditetradec-7-enoyl-sn-glycerol 3-phosphate + Phosphatidylglycerol (ditetradec-7-enoyl, n-C14:1) in the periplasm. Cardiolipin hydrolase (periplasm, n-C14:1), no gene assigned.
- H2O + 1,2-ditetradec-7-enoyl-sn-glycerol 3-phosphate → 1,2-di-(7Z-tetradecenoyl)-sn-glycerol + phosphate in the periplasm. Phosphatidate phosphatase (periplasmic, n-C14:1), encoded by KHEOGINC_03922.
- H2O + 1,2-ditetradec-7-enoyl-sn-glycerol 3-phosphate → 1-tetradec-7-enoyl-sn-glycerol 3-phosphate + hydron + myristoleate in the periplasm. Phospholipase A2 (phosphatidate, n-C14:1) (periplasm), encoded by KHEOGINC_01111.
- 1-tetradec-7-enoyl-sn-glycerol 3-phosphate + H2O → sn-glycerol 3-phosphate(2-) + hydron + myristoleate in the periplasm. Lysophospholipase L1 (2-acylglycerophosphotidate, n-C14:1) (periplasm), encoded by KHEOGINC_04947.
- H2O + 1,2-ditetradec-7-enoyl-sn-glycerol 3-phosphate → 2-tetradec-7-enoyl-sn-glycerol 3-phosphate + myristoleate in the periplasm. Phospholipase A1 (phosphatidate, n-C14:1) (periplasm), encoded by KHEOGINC_01111.
- H2O + Phosphatidylglycerol (ditetradec-7-enoyl, n-C14:1) → 2-Acyl-sn-glycero-3-phosphoglycerol (n-C14:1) + hydron + myristoleate in the periplasm. Phospholipase A1 (phosphatidylglycerol, n-C14:1) (periplasm), encoded by KHEOGINC_01111.
- H2O + Phosphatidylglycerol (ditetradec-7-enoyl, n-C14:1) → 1-Acyl-sn-glycero-3-phosphoglycerol (n-C14:1) + hydron + myristoleate in the periplasm. Phospholipase A2 (phosphatidylglycerol, n-C14:1) (periplasm), encoded by KHEOGINC_01111.
- 1-Acyl-sn-glycero-3-phosphoglycerol (n-C14:1) + H2O → sn-glycero-3-phosphoglycerol(1-) + hydron + myristoleate in the periplasm. Lysophospholipase L1 (2-acylglycerophosphoglycerol, n-C14:1) (periplasm), encoded by KHEOGINC_04947.
- H2O + Phosphatidylglycerophosphate (ditetradec-7-enoyl, n-C14:1) → Phosphatidylglycerol (ditetradec-7-enoyl, n-C14:1) + phosphate in the periplasm. Phosphatidylglycerol phosphate phosphatase (periplasm, n-C14:1), encoded by KHEOGINC_05026 or KHEOGINC_03922.
- H2O + Phosphatidylglycerophosphate (dihexadecanoyl, n-C16:0) → Phosphatidylglycerol (dihexadecanoyl, n-C16:0) + phosphate in the periplasm. Phosphatidylglycerol phosphate phosphatase (periplasm, n-C16:0), encoded by KHEOGINC_05026 or KHEOGINC_03922.
- H2O + Phosphatidylglycerophosphate (dioctadecanoyl, n-C18:0) → Phosphatidylglycerol (dioctadecanoyl, n-C18:0) + phosphate in the periplasm. Phosphatidylglycerol phosphate phosphatase (periplasm, n-C18:0), encoded by KHEOGINC_05026 or KHEOGINC_03922.
- 2-tetradec-7-enoyl-sn-glycerol 3-phosphate + H2O → sn-glycerol 3-phosphate(2-) + 2 hydron + myristoleate in the cytosol. Lysophospholipase L2 (2-acylglycerophosphotidate, n-C14:1), encoded by KHEOGINC_01104.
- CDP-dipalmitoyl-sn-glycerol(2-) + sn-glycerol 3-phosphate(2-) → cytidine 5'-monophosphate(2-) + hydron + Phosphatidylglycerophosphate (dihexadecanoyl, n-C16:0) in the cytosol. Phosphatidylglycerol synthase (n-C16:0), encoded by KHEOGINC_03341.
- H2O + Phosphatidylglycerophosphate (dihexadecanoyl, n-C16:0) → Phosphatidylglycerol (dihexadecanoyl, n-C16:0) + phosphate in the cytosol. Phosphatidylglycerol phosphate phosphatase (n-C16:0), encoded by KHEOGINC_05026 or KHEOGINC_03922.
- Two linked disacharide pentapeptide murein units (uncrosslinked, middle of chain) → D-alanine + Two disacharide linked murein units, pentapeptide crosslinked tetrapeptide (A2pm->D-ala) (middle of chain) in the periplasm. Murein crosslinking transpeptidase 1A:(A2pm->D-ala) (periplasm), encoded by (KHEOGINC_04829 and KHEOGINC_00293 and KHEOGINC_01603) or (KHEOGINC_04829 and KHEOGINC_00293 and KHEOGINC_00224).
- H2O + Two disacharide linked murein units, pentapeptide crosslinked tetrapeptide (A2pm->D-ala) (middle of chain) → D-alanine + Two disacharide linked murein units, tetrapeptide corsslinked tetrapeptide (A2pm->D-ala) (middle of chain) in the periplasm. Murein D,D-carboxypeptidase (murein5px4p) (periplasm), encoded by KHEOGINC_04832 or KHEOGINC_01810 or KHEOGINC_04625 or KHEOGINC_03142 or KHEOGINC_05068.
- H2O + Two disacharide linked murein units, tetrapeptide corsslinked tetrapeptide (A2pm->D-ala) (middle of chain) → Two linked disacharide tetrapeptide murein units (uncrosslinked, middle of chain) in the periplasm. Murein D,D-endopeptidase (murein4px4p) (periplasm), encoded by KHEOGINC_01810 or KHEOGINC_02770 or KHEOGINC_02963 or KHEOGINC_03648 or KHEOGINC_03453 or KHEOGINC_02922 or KHEOGINC_05068.
- Two linked disacharide tetrapeptide murein units (uncrosslinked, middle of chain) → 2 N-Acetyl-D-glucosamine(anhydrous)N-Acetylmuramyl-tetrapeptide in the periplasm. Murein lytic transglycosylase (murein4p4p) (periplasm), encoded by KHEOGINC_02136 or KHEOGINC_00389 or KHEOGINC_02300 or KHEOGINC_02413 or KHEOGINC_04127 or KHEOGINC_02518 or KHEOGINC_00158 or KHEOGINC_04279.
- N-Acetyl-D-glucosamine(anhydrous)N-Acetylmuramyl-tetrapeptide + H2O → L-alanine-D-glutamate-meso-2,6-diaminoheptanedioate-D-alanine + N-Acetyl-D-glucosamine(anhydrous)N-Acetylmuramic acid in the periplasm. N-Acetyl-D-glucosamine(anhydrous)N-Acetylmuramyl-tetrapeptide amidase (periplasm), encoded by KHEOGINC_02264 or KHEOGINC_00613 or KHEOGINC_02623 or KHEOGINC_04597.
- L-alanine-D-glutamate-meso-2,6-diaminoheptanedioate-D-alanine + H2O → L-alanine-D-glutamate-meso-2,6-diaminoheptanedioate + D-alanine in the periplasm. Tetrapeptide L,D-carboxypeptidase (periplasm), encoded by KHEOGINC_02922.
- N-Acetyl-D-glucosamine(anhydrous)N-Acetylmuramyl-tetrapeptide + H2O → D-alanine + N-Acetyl-D-glucosamine(anhydrous)N-Acetylmuramyl-tripeptide in the periplasm. N-Acetyl-D-glucosamine(anhydrous)N-Acetylmuramyl-tetrapeptide L,D-carboxypeptidase (periplasmic), encoded by KHEOGINC_02922.
- N-Acetyl-D-glucosamine(anhydrous)N-Acetylmuramyl-tripeptide + H2O → L-alanine-D-glutamate-meso-2,6-diaminoheptanedioate + N-Acetyl-D-glucosamine(anhydrous)N-Acetylmuramic acid in the periplasm. N-Acetyl-D-glucosamine(anhydrous)N-Acetylmuramyl-tripeptide amidase (periplasm), encoded by KHEOGINC_00613 or KHEOGINC_02623 or KHEOGINC_02264 or KHEOGINC_04597.
- H2O + Two linked disacharide tetrapeptide murein units (uncrosslinked, middle of chain) → D-alanine + Two linked disacharide tetrapeptide and tripeptide murein units (uncrosslinked, middle of chain) in the periplasm. Murein L,D-carboxypeptidase (murein4p4p) (periplasm), encoded by KHEOGINC_04491 or KHEOGINC_03194 or KHEOGINC_04263 or KHEOGINC_03624 or KHEOGINC_04644.
- H2O + Two linked disacharide tetrapeptide and tripeptide murein units (uncrosslinked, middle of chain) → D-alanine + Two linked disacharide tripeptide murein units (uncrosslinked, middle of chain) in the periplasm. Murein L,D-carboxypeptidase (murein4p3p) (periplasm), encoded by KHEOGINC_04263 or KHEOGINC_04644 or KHEOGINC_03194 or KHEOGINC_03624 or KHEOGINC_04491.
- Two linked disacharide tripeptide murein units (uncrosslinked, middle of chain) → 2 N-Acetyl-D-glucosamine(anhydrous)N-Acetylmuramyl-tripeptide in the periplasm. Murein lytic transglycosylase (murein3p3p) (periplasm), encoded by KHEOGINC_00389 or KHEOGINC_02300 or KHEOGINC_02413 or KHEOGINC_04127 or KHEOGINC_02136 or KHEOGINC_02518 or KHEOGINC_00158 or KHEOGINC_04279.
- Two linked disacharide tetrapeptide and tripeptide murein units (uncrosslinked, middle of chain) → N-Acetyl-D-glucosamine(anhydrous)N-Acetylmuramyl-tripeptide + N-Acetyl-D-glucosamine(anhydrous)N-Acetylmuramyl-tetrapeptide in the periplasm. Murein lytic transglycosylase (murein4p3p) (periplasm), encoded by KHEOGINC_02136 or KHEOGINC_00389 or KHEOGINC_02300 or KHEOGINC_02413 or KHEOGINC_04127 or KHEOGINC_02518 or KHEOGINC_00158 or KHEOGINC_04279.
- H2O + Two disacharide linked murein units, pentapeptide crosslinked tetrapeptide (A2pm->D-ala) (middle of chain) → D-alanyl-D-alanine zwitterion + Two disacharide linked murein units, tripeptide crosslinked tetrapeptide (A2pm->D-ala) (middle of chain) in the periplasm. Murein L,D-carboxypeptidase (murein5px4p) (periplasm), encoded by KHEOGINC_04491 or KHEOGINC_03194 or KHEOGINC_04263 or KHEOGINC_03624 or KHEOGINC_04644.
- H2O + Two disacharide linked murein units, tripeptide crosslinked tetrapeptide (A2pm->D-ala) (middle of chain) → Two linked disacharide tetrapeptide and tripeptide murein units (uncrosslinked, middle of chain) in the periplasm. Murein D,D-endopeptidase (murein3px4p) (periplasm), encoded by KHEOGINC_01810 or KHEOGINC_02770 or KHEOGINC_02963 or KHEOGINC_03648 or KHEOGINC_03453 or KHEOGINC_02922 or KHEOGINC_05068.
- H2O + Two disacharide linked murein units, pentapeptide crosslinked tetrapeptide (A2pm->D-ala) (middle of chain) → Two linked disacharide pentapeptide and tetrapeptide murein units (uncrosslinked, middle of chain) in the periplasm. Murein D,D-endopeptidase (murein5px4p) (periplasm), encoded by KHEOGINC_01810 or KHEOGINC_02770 or KHEOGINC_02963 or KHEOGINC_02922 or KHEOGINC_05068 or KHEOGINC_03648 or KHEOGINC_03453.
- H2O + Two linked disacharide pentapeptide and tetrapeptide murein units (uncrosslinked, middle of chain) → D-alanine + Two linked disacharide tetrapeptide murein units (uncrosslinked, middle of chain) in the periplasm. Murein D,D-carboxypeptidase (murein5p4p) (periplasm), encoded by KHEOGINC_04832 or KHEOGINC_01810 or KHEOGINC_04625 or KHEOGINC_03142 or KHEOGINC_05068.
- Three linked disacharide pentapeptide murein units (uncrosslinked, middle of chain) → 2 D-alanine + Three disacharide linked murein units (pentapeptide crosslinked tetrapeptide (A2pm->D-ala) tetrapeptide corsslinked tetrapeptide (A2pm->D-ala)) (middle of chain) in the periplasm. Murein crosslinking transpeptidase 1A:(A2pm->D-ala) (periplasm), encoded by (KHEOGINC_04829 and KHEOGINC_00293 and KHEOGINC_01603) or (KHEOGINC_04829 and KHEOGINC_00293 and KHEOGINC_00224).
- H2O + Three disacharide linked murein units (pentapeptide crosslinked tetrapeptide (A2pm->D-ala) tetrapeptide corsslinked tetrapeptide (A2pm->D-ala)) (middle of chain) → D-alanine + Three disacharide linked murein units (tetrapeptide crosslinked tetrapeptide (A2pm->D-ala) & tetrapeptide corsslinked tetrapeptide (A2pm->D-ala)) (middle of chain) in the periplasm. Murein D,D-carboxypeptidase (murein5px4px4p) (periplasm), encoded by KHEOGINC_04832 or KHEOGINC_01810 or KHEOGINC_04625 or KHEOGINC_03142 or KHEOGINC_05068.
- H2O + Three disacharide linked murein units (tetrapeptide crosslinked tetrapeptide (A2pm->D-ala) & tetrapeptide corsslinked tetrapeptide (A2pm->D-ala)) (middle of chain) → Three disacharide linked murein units (tetrapeptide crosslinked tetrapeptide (A2pm->D-ala), one uncrosslinked tetrapaptide) (middle of chain) in the periplasm. Murein D,D-endopeptidase (murein4px4px4p) (periplasm), encoded by KHEOGINC_01810 or KHEOGINC_02770 or KHEOGINC_02963 or KHEOGINC_05068 or KHEOGINC_02922 or KHEOGINC_03648 or KHEOGINC_03453.
- Three disacharide linked murein units (tetrapeptide crosslinked tetrapeptide (A2pm->D-ala), one uncrosslinked tetrapaptide) (middle of chain) → N-Acetyl-D-glucosamine(anhydrous)N-Acetylmuramyl-tetrapeptide + Two disacharide linked murein units, tetrapeptide corsslinked tetrapeptide (A2pm->D-ala) (middle of chain) in the periplasm. Murein lytic transglycosylase (murein4px4p4p) (periplasm), encoded by KHEOGINC_00389 or KHEOGINC_02300 or KHEOGINC_02413 or KHEOGINC_04127 or KHEOGINC_02136 or KHEOGINC_02518 or KHEOGINC_00158 or KHEOGINC_04279.
- Two linked disacharide pentapeptide murein units (uncrosslinked, middle of chain) → D-alanyl-D-alanine zwitterion + Two disacharide linked murein units, pentapeptide corsslinked tripeptide (A2pm->A2pm) (middle of chain) in the periplasm. Murein crosslinking transpeptidase 1B:(A2pm->A2pm) (periplasm), encoded by KHEOGINC_03624 or KHEOGINC_04491.
- H2O + Two disacharide linked murein units, pentapeptide corsslinked tripeptide (A2pm->A2pm) (middle of chain) → D-alanyl-D-alanine zwitterion + Two disacharide linked murein units, tripeptide crosslinked tripeptide (A2pm->A2pm) (middle of chain) in the periplasm. Murein L,D-carboxypeptidase (murein5px3p) (periplasm), encoded by KHEOGINC_04491 or KHEOGINC_03194 or KHEOGINC_04263 or KHEOGINC_03624 or KHEOGINC_04644.
- H2O + Two disacharide linked murein units, tripeptide crosslinked tripeptide (A2pm->A2pm) (middle of chain) → Two linked disacharide tripeptide murein units (uncrosslinked, middle of chain) in the periplasm. Murein L,D-endopeptidase (murein3px3p) (periplasm), encoded by KHEOGINC_02770.
- H2O + Two disacharide linked murein units, pentapeptide corsslinked tripeptide (A2pm->A2pm) (middle of chain) → Two linked disacharide pentapeptide and tripeptide murein units (uncrosslinked, middle of chain) in the periplasm. Murein L,D-endopeptidase (murein5px3p) (periplasm), encoded by KHEOGINC_02770.
- H2O + Two linked disacharide pentapeptide and tripeptide murein units (uncrosslinked, middle of chain) → D-alanine + Two linked disacharide tetrapeptide and tripeptide murein units (uncrosslinked, middle of chain) in the periplasm. Murein D,D-carboxypeptidase (murein5p3p) (periplasm), encoded by KHEOGINC_04832 or KHEOGINC_01810 or KHEOGINC_04625 or KHEOGINC_03142 or KHEOGINC_05068.
- Protein disulfide isomerase II (oxidized) + 2 glutathionate(1-) → Protein disulfide isomerase II (reduced) + glutathione disulfide(2-) in the periplasm. DsbC:glutathione thiotransferase, encoded by KHEOGINC_02205.
- Periplasmic disulfide isomerase/thiol-disulphide oxidase (oxidized) + 2 glutathionate(1-) → Periplasmic disulfide isomerase/thiol-disulphide oxidase (reduced) + glutathione disulfide(2-) in the periplasm. DsbG:glutathione thiotransferase, encoded by KHEOGINC_04858.
- H2O + Phosphatidylethanolamine (ditetradec-7-enoyl, n-C14:1) → 1-Acyl-sn-glycero-3-phosphoethanolamine (n-C14:1) + hydron + myristoleate in the periplasm. Phospholipase A2 (phosphatidylethanolamine, n-C14:1) (periplasm), encoded by KHEOGINC_01111.
- 1-Acyl-sn-glycero-3-phosphoethanolamine (n-C14:1) + H2O → glycerophosphatidylethanolamine + hydron + myristoleate in the periplasm. Lysophospholipase L1 (2-acylglycerophosphoethanolamine, n-C14:1) (periplasm), encoded by KHEOGINC_04947.
- H2O + Phosphatidylethanolamine (dioctadec-11-enoyl, n-C18:1) → 1-Acyl-sn-glycero-3-phosphoethanolamine (n-C18:1) + hydron + oleate in the periplasm. Phospholipase A2 (phosphatidylethanolamine, n-C18:1) (periplasm), encoded by KHEOGINC_01111.
- 1-Acyl-sn-glycero-3-phosphoethanolamine (n-C18:1) + H2O → glycerophosphatidylethanolamine + hydron + oleate in the periplasm. Lysophospholipase L1 (2-acylglycerophosphoethanolamine, n-C18:1) (periplasm), encoded by KHEOGINC_04947.
- H2O + Phosphatidylethanolamine (ditetradecanoyl, n-C14:0) → 1-myristoyl-sn-glycero-3-phosphoethanolamine zwitterion + hydron + tetradecanoate in the periplasm. Phospholipase A2 (phosphatidylethanolamine, n-C14:0) (periplasm), encoded by KHEOGINC_01111.
- H2O + Two linked disacharide pentapeptide murein units (uncrosslinked, middle of chain) → D-alanine + Two linked disacharide pentapeptide and tetrapeptide murein units (uncrosslinked, middle of chain) in the periplasm. Murein D,D-carboxypeptidase (murein5p5p) (periplasm), encoded by KHEOGINC_04832 or KHEOGINC_01810 or KHEOGINC_04625 or KHEOGINC_03142 or KHEOGINC_05068.
- N-Acetyl-D-glucosamine(anhydrous)N-Acetylmuramyl-tetrapeptide + H2O → N-acetyl-D-glucosamine + 1,6-anhydrous-N-Acetylmuramyl-tetrapeptide in the cytosol. N-Acetyl-D-glucosamine(anhydrous)N-Acetylmuramyl-tetrapeptide beta -1,4-N-acetylglucosaminidase, encoded by KHEOGINC_04269.
- 1,6-anhydrous-N-Acetylmuramyl-tetrapeptide + H2O → D-alanine + 1,6-anhydrous-N-Acetylmuramyl-tripeptide in the cytosol. Anhydrous-N-Acetylmuramyl-tetrapeptide L,D-carboxypeptidase, encoded by KHEOGINC_04128.
- 1,6-anhydrous-N-Acetylmuramyl-tetrapeptide + H2O → L-alanine-D-glutamate-meso-2,6-diaminoheptanedioate-D-alanine + 1,6-anhydro-N-acetyl-beta-muramate in the cytosol. Anhydrous-N-Acetylmuramyl-tetrapeptide amidase, encoded by KHEOGINC_00269.
- H2O + Two linked disacharide pentapeptide murein units (uncrosslinked, middle of chain) → D-alanyl-D-alanine zwitterion + Two linked disacharide pentapeptide and tripeptide murein units (uncrosslinked, middle of chain) in the periplasm. Murein L,D-carboxypeptidase (murein5p5p) (periplasm), encoded by KHEOGINC_04263 or KHEOGINC_03624 or KHEOGINC_04644 or KHEOGINC_04491 or KHEOGINC_03194.
- H2O + Phosphatidylglycerophosphate (didodecanoyl, n-C12:0) → Phosphatidylglycerol (didodecanoyl, n-C12:0) + phosphate in the periplasm. Phosphatidylglycerol phosphate phosphatase (periplasm, n-C14:0), encoded by KHEOGINC_05026 or KHEOGINC_03922.
- H2O + Phosphatidylglycerophosphate (dioctadec-11-enoyl, n-C18:1) → Phosphatidylglycerol (dioctadec-11-enoyl, n-C18:1) + phosphate in the periplasm. Phosphatidylglycerol phosphate phosphatase (periplasm, n-C18:1), encoded by KHEOGINC_05026 or KHEOGINC_03922.
- 2-Acyl-sn-glycero-3-phosphoglycerol (n-C14:0) + H2O → sn-glycero-3-phosphoglycerol(1-) + hydron + tetradecanoate in the cytosol. Lysophospholipase L2 (2-acylglycerophosphoglycerol, n-C14:0), encoded by KHEOGINC_01104.
- 2-Acyl-sn-glycero-3-phosphoglycerol (n-C16:0) + H2O → sn-glycero-3-phosphoglycerol(1-) + hydron + hexadecanoate in the cytosol. Lysophospholipase L2 (2-acylglycerophosphoglycerol, n-C16:0), encoded by KHEOGINC_01104.
- 2-Acyl-sn-glycero-3-phosphoglycerol (n-C12:0) + H2O → dodecanoate + sn-glycero-3-phosphoglycerol(1-) + hydron in the cytosol. Lysophospholipase L2 (2-acylglycerophosphoglycerol, n-C12:0), encoded by KHEOGINC_01104.
- (Kdo)2-lipid A(6-) (E. coli) + Phosphatidylethanolamine (dihexadec-9enoyl, n-C16:1) → 1,2-di-palmitoleoyl-2-sn-glycerol + Phosphoethanolamine KDO(2)-lipid (A) in the periplasm. Phosphoethanolamine transferase (c-C16:1), encoded by KHEOGINC_01440.
- CDP-dipalmitoyl-sn-glycerol(2-) + L-serine → cytidine 5'-monophosphate(2-) + hydron + Phosphatidylserine (dihexadecanoyl, n-C16:0) in the cytosol. Phosphatidylserine syntase (n-C16:0), encoded by KHEOGINC_02491.
- H2O + Phosphatidylglycerophosphate (dihexadec-9-enoyl, n-C16:1) → Phosphatidylglycerol (dihexadec-9-enoyl, n-C16:1) + phosphate in the periplasm. Phosphatidylglycerol phosphate phosphatase (periplasm, n-C16:1), encoded by KHEOGINC_05026 or KHEOGINC_03922.
- H2O + Phosphatidylethanolamine (ditetradec-7-enoyl, n-C14:1) → 2-Acyl-sn-glycero-3-phosphoethanolamine (n-C14:1) + hydron + myristoleate in the periplasm. Phospholipase A1 (phosphatidylethanolamine, n-C14:1) (periplasm), encoded by KHEOGINC_01111.
- 2-Acyl-sn-glycero-3-phosphoethanolamine (n-C12:0) + H2O → dodecanoate + glycerophosphatidylethanolamine + hydron in the cytosol. Lysophospholipase L2 (2-acylglycerophosphoethanolamine, n-C12:0), encoded by KHEOGINC_01104.
- H2O + Phosphatidylethanolamine (didodecanoyl, n-C12:0) → PE(12:0/0:0) + dodecanoate + hydron in the periplasm. Phospholipase A2 (phosphatidylethanolamine, n-C12:0) (periplasm), encoded by KHEOGINC_01111.
- 2-dodecanoyl-sn-glycerol 3-phosphate + H2O → dodecanoate + sn-glycerol 3-phosphate(2-) + 2 hydron in the cytosol. Lysophospholipase L2 (2-acylglycerophosphotidate, n-C12:0), encoded by KHEOGINC_01104.
- H2O + Phosphatidylethanolamine (dihexadec-9enoyl, n-C16:1) → 1-Acyl-sn-glycero-3-phosphoethanolamine (n-C16:1) + hydron + palmitoleate in the periplasm. Phospholipase A2 (phosphatidylethanolamine, n-C16:1) (periplasm), encoded by KHEOGINC_01111.
- 1-Acyl-sn-glycero-3-phosphoethanolamine (n-C16:1) + H2O → glycerophosphatidylethanolamine + hydron + palmitoleate in the periplasm. Lysophospholipase L1 (2-acylglycerophosphoethanolamine, n-C16:1) (periplasm), encoded by KHEOGINC_04947.
- 2-tetradecanoyl-sn-glycerol 3-phosphate + H2O → sn-glycerol 3-phosphate(2-) + 2 hydron + tetradecanoate in the cytosol. Lysophospholipase L2 (2-acylglycerophosphotidate, n-C14:0), encoded by KHEOGINC_01104.
- 2-hexadecanoyl-sn-glycerol 3-phosphate + H2O → sn-glycerol 3-phosphate(2-) + 2 hydron + hexadecanoate in the cytosol. Lysophospholipase L2 (2-acylglycerophosphotidate, n-C16:0), encoded by KHEOGINC_01104.
- 2-hexadec-9-enoyl-sn-glycerol 3-phosphate + H2O → sn-glycerol 3-phosphate(2-) + 2 hydron + palmitoleate in the cytosol. Lysophospholipase L2 (2-acylglycerophosphotidate, n-C16:1), encoded by KHEOGINC_01104.
- 2-octadecanoyl-sn-glycerol 3-phosphate + H2O → sn-glycerol 3-phosphate(2-) + 2 hydron + octadecanoate in the cytosol. Lysophospholipase L2 (2-acylglycerophosphotidate, n-C18:0), encoded by KHEOGINC_01104.
- 2-octadec-11-enoyl-sn-glycerol 3-phosphate + H2O → sn-glycerol 3-phosphate(2-) + 2 hydron + oleate in the cytosol. Lysophospholipase L2 (2-acylglycerophosphotidate, n-C18:1), encoded by KHEOGINC_01104.
- GTP(4-) + H2O → Cyclic pyranopterin monophosphate + diphosphate(3-) in the cytosol. Cyclic pyranopterin monophosphate synthase, encoded by EOBHILMK_04745.
- ATP(4-) + (R)-lipoic acid → Lipoyl-AMP + diphosphate(3-) in the cytosol. Lipoate-ATP adenylate transferase, encoded by KHEOGINC_00395.
- Lipoyl-AMP → adenosine 5'-monophosphate(2-) + Lipoate (protein bound) in the cytosol. Lipoyl-adenylate protein ligase, encoded by KHEOGINC_00395.
- H2O + 1-O-methyl-Beta-D-glucuronate → D-glucopyranuronate + methanol in the cytosol. 1-O-Methyl-Beta-D-glucuronidase, encoded by KHEOGINC_03685.
- Fe-enterobactin + H2O → 2-3-dihydroxybenzoylserine trimer-Fe-III in the cytosol. Enterochelin Esterase (Fe containing), encoded by KHEOGINC_04879.
- (S)-S-adenosyl-L-methionine + tellurite → S-adenosyl-L-homocysteine zwitterion + methanetelluronate(1-) in the cytosol. tellurite methyltransferase, encoded by KHEOGINC_03827.
- H2O + Isoprimeverose → D-glucopyranose + D-xylopyranose in the cytosol. ?-D-xyloside xylohydrolase, encoded by KHEOGINC_01324.
- (Kdo)2-lipid A(6-) (E. coli) + Phosphatidylethanolamine (dioctadec-11-enoyl, n-C18:1) → 1,2-di-[(11Z)-octadecenoyl]glycerol + Phosphoethanolamine KDO(2)-lipid (A) in the periplasm. Phosphoethanolamine transferase (c-C16:1), encoded by KHEOGINC_01440.
- FMN + H2O → phosphate + riboflavin in the periplasm. Acid phosphatase (FMN), encoded by KHEOGINC_05060.
- Ecoli_panGEMs__C16463 + H2O → pGpG(3-) in the cytosol. cyclic bis(3'->5')diguanylate 3'-guanylylhydrolase, encoded by EOBHILMK_03716 and EOBHILMK_04694 and EOBHILMK_03038 and EOBHILMK_01630 and EOBHILMK_01007 and EOBHILMK_00125 and EOBHILMK_03265 and EOBHILMK_04241 and EOBHILMK_03393 and EOBHILMK_02743 and EOBHILMK_01634.
- Ecoli_panGEMs__C11478 + (S)-S-adenosyl-L-methionine → Ecoli_panGEMs__C04728 + S-adenosyl-L-homocysteine zwitterion in the cytosol. S-adenosyl-L-methionine:tRNA 5-(aminomethyl)-2-thiouridylate N-methyltransferase, encoded by EOBHILMK_02893.
- Ecoli_panGEMs__cph4 → 7-carboxylato-7-deazaguanine + Ecoli_panGEMs__nh4 in the cytosol. 6-carboxy-5,6,7,8-tetrahydropterin ammonia-lyase, encoded by EOBHILMK_02508.
- Ecoli_panGEMs__acoa + L-glutamine → Ecoli_panGEMs__C02716 + coenzyme A(4-) in the cytosol. acyl-CoA:L-glutamine N-acyltransferase, encoded by EOBHILMK_02377.
- Ecoli_panGEMs__C22293 + H2O → acetate + cytidine in the cytosol. N4-acetylcytidine amidohydrolase, encoded by EOBHILMK_02339.
- Ecoli_panGEMs__C03798 → Ecoli_panGEMs__C03633 in the cytosol. peptidylproline cis-trans-isomerase, encoded by EOBHILMK_01800 and EOBHILMK_01783 and EOBHILMK_01378 and EOBHILMK_00834 and EOBHILMK_00565 and EOBHILMK_00055.
- Ecoli_panGEMs__G10599 + Ecoli_panGEMs__G10618 → Ecoli_panGEMs__G00008 + Ecoli_panGEMs__G10622 in the cytosol. dolichyl beta-D-glucosyl-phosphate:alpha-D-Glc-(1->3)-alpha-D-Glc-(1->3)-alpha-D-Man-(1->2)-alpha-D-Man-(1->2)-alpha-D-Man-(1->3)-[alpha-D-Man-(1->2)-alpha-D-Man-(1->3)-[alpha-D-Man-(1->2)-alpha-D-Man-(1->6)]-alpha-D-Man-(1->6)]-beta-D-Man-(1->4)-beta-D-GlcNAc-(1->4)-alpha-D-GlcNAc-diphosphodolichol alpha-1,2-glucosyltransferase (configuration-retaining), encoded by EOBHILMK_04027.
- Ecoli_panGEMs__cdpdag_cho + Ecoli_panGEMs__pglyc_cho → Ecoli_panGEMs__clpn_cho + cytidine 5'-monophosphate(2-) in the cytosol. CDP-diacylglycerol:phosphatidylglycerol diacylglycerolphosphotransferase (CMP-forming), encoded by EOBHILMK_04398 and EOBHILMK_04737 and EOBHILMK_04117.
- glutathionate(1-) → Ecoli_panGEMs__5oxpro + L-cysteinylglycine zwitterion in the cytosol. glutathione gamma-glutamyl cyclotransferase (5-oxo-L-proline producing), encoded by EOBHILMK_04154.
- Ecoli_panGEMs__C11516 + H2O → Ecoli_panGEMs__manglyc + phosphate in the cytosol. 2-O-(alpha-D-mannosyl)-3-phosphoglycerate phosphohydrolase, encoded by EOBHILMK_03914.
- ATP(4-) + D-ribulose → ADP(3-) + D-ribulose 5-phosphate(2-) in the cytosol. ATP:D-ribulose 5-phosphotransferase, encoded by EOBHILMK_00528.
- Ecoli_panGEMs__C01256 + ATP(4-) → Ecoli_panGEMs__C01293 + ADP(3-) in the cytosol. ATP:[pyruvate dehydrogenase (acetyl-transferring)] phosphotransferase, encoded by EOBHILMK_03585 and EOBHILMK_03756.
- Ecoli_panGEMs__C00110 + GDP-alpha-D-mannose(2-) → Ecoli_panGEMs__dolmanp + GDP(3-) in the cytosol. GDP-mannose:dolichyl-phosphate beta-D-mannosyltransferase, encoded by EOBHILMK_02960.
- Ecoli_panGEMs__C00378 + ATP(4-) → adenosine 5'-monophosphate(2-) + thiamine(1+) diphosphate(3-) in the cytosol. ATP:thiamine diphosphotransferase, encoded by EOBHILMK_04340.
- 2'-deoxycytosine 5'-monophosphate(2-) + H2O → dUMP(2-) + Ecoli_panGEMs__nh4 in the cytosol. dCMP aminohydrolase, encoded by EOBHILMK_03184.
- Ecoli_panGEMs__C20345 + ATP(4-) → ADP(3-) + isopentenyl diphosphate(3-) in the cytosol. ATP:3-methylbut-3-en-1-yl-phosphate phosphotransferase, encoded by EOBHILMK_00299 and EOBHILMK_01132.
- Ecoli_panGEMs__cdpdag_cho + H2O → cytidine 5'-monophosphate(2-) + Ecoli_panGEMs__pa_EC in the cytosol. CDP-diacylglycerol phosphatidylhydrolase, encoded by EOBHILMK_01174.
- Ecoli_panGEMs__C01068 + CTP(4-) → Ecoli_panGEMs__C00789 + diphosphate(3-) in the cytosol. CTP:D-ribitol-5-phosphate cytidylyltransferase, encoded by EOBHILMK_02536.
- iron(3+) + Ferrichrome minus Fe(III) → Ferrichrome in the extracellular space. Ferrichrome Fe(III)-loading reaction (spontaneous), spontaneous (no gene).
- aerobactinate(3-) + iron(3+) → Aerobactin in the extracellular space. Aerobactin Fe-loading reaction (spontaneous), spontaneous (no gene).
- iron(3+) + Ferroxamine minus Fe(3) → Generic ferrioxamine-Fe-III in the extracellular space. Ferroxamine Fe3-loading reaction (spontaneous), spontaneous (no gene).
- enterobactin + iron(3+) → Fe-enterobactin in the extracellular space. Enterobactin Fe(III) binding (spontaneous), spontaneous (no gene).
- iron(3+) + Fe(III)hydoxamate, unloaded → Fe(III)hydroxamate in the extracellular space. Fe(III) hydroxamate Fe-loading reaction (spontaneaous), spontaneous (no gene).
- Coprogen unloaded (no Fe(III)) + iron(3+) → Coprogen in the extracellular space. Coprogen Fe-loading reaction (spontaneaous), spontaneous (no gene).
- 2 citrate(3-) + iron(3+) → Fe(III)dicitrate in the extracellular space. Dicitrate Fe(III) binding (spontaneous), spontaneous (no gene).
- 2 O16 antigen undecaprenyl diphosphate → hydron + (O16 antigen)x2 undecaprenyl diphosphate + ditrans,polycis-undecaprenyl diphosphate(3-) in the periplasm. O16 antigen polymerase (periplasm), encoded by GAP.
- (O16 antigen)x2 undecaprenyl diphosphate + O16 antigen undecaprenyl diphosphate → hydron + (O16 antigen)x3 undecaprenyl diphosphate + ditrans,polycis-undecaprenyl diphosphate(3-) in the periplasm. O16 antigen polymerase (periplasm), encoded by GAP.
- (O16 antigen)x3 undecaprenyl diphosphate + O16 antigen undecaprenyl diphosphate → hydron + (O16 antigen)x4 undecaprenyl diphosphate + ditrans,polycis-undecaprenyl diphosphate(3-) in the periplasm. O16 antigen polymerase (periplasm), encoded by GAP.
- Core oligosaccharide lipid A + (O16 antigen)x4 undecaprenyl diphosphate → hydron + (O16 antigen)x4 core oligosaccharide lipid A + ditrans,polycis-undecaprenyl diphosphate(3-) in the periplasm. O16 anitgen (x4) ligase (periplasm), encoded by KHEOGINC_01365.
- (2S)-2-hydroxy-3,4-diketopentyl phosphate(2-) → 3-hydroxy-5-phosphonooxypentane-2,4-dione in the cytosol. Phospho-AI-2 isomerase, encoded by GAP.
- 2-hydroxycyclohepta-1,4,6-triene-1-carboxyl-CoA + H2O → 2-hydroxycyclohepta-1,4,6-triene-1-carboxylate + coenzyme A(4-) in the cytosol. 2-hydroxycyclohepta-1,4,6-triene-1-carboxyl-CoA thioesterase, encoded by GAP.
- Ecoli_panGEMs__C21171 + H2O → Ecoli_panGEMs__C08362 + Ecoli_panGEMs__C21172 in the cytosol. [Wnt]-O-(9Z)-hexadec-9-enoyl-L-serine acylhydrolase, encoded by EOBHILMK_00859 and EOBHILMK_04837.
- Ecoli_panGEMs__C21072 + Ecoli_panGEMs__C21172 → Ecoli_panGEMs__C21171 + coenzyme A(4-) in the cytosol. (9Z)-hexadec-9-enoyl-CoA:[Wnt]-L-serine O-hexadecenoyltransferase, encoded by EOBHILMK_02845.